Pyrimidine catabolism in Prevotella corporis DSM 18810 = JCM 8529
Subsystem of Prevotella_corporis_DSM_18810 (opencobra/cobratoolbox), a genome-scale metabolic model of Prevotella corporis DSM 18810 = JCM 8529. It holds 12 reactions and 11 genes.

1. DCMP Deaminase (DCMPDA), EC 3.5.4.12
   dCMP + Water + proton <-> dUMP + Ammonium  (cytosol)
   Genes: g.207237.CDS.1957

2. 5-Nucleotidase (dUMP) (NTD1), EC 3.1.3.5, 3.1.3.89
   dUMP + Water -> Deoxyuridine + hydrogenphosphate  (cytosol)
   Genes: (g.207237.CDS.1868 or g.207237.CDS.1417 or g.207237.CDS.1556) or g.207237.CDS.216

3. dCTP aminohydrolase (dUMP-forming) (DCTPAH)
   dCTP + 2 Water -> dUMP + Ammonium + Diphosphate  (cytosol)
   Genes: g.207237.CDS.427

4. Dihydropyrimidinase (5, 6-Dihydrouracil) (DHPM1), EC 3.5.2.2
   5,6-dihydrouracil + Water -> N-carbamoyl-beta-alaninate + proton  (cytosol)
   Genes: g.207237.CDS.1802 or g.207237.CDS.2310

5. Dihydropyrimidinase (Dihydrothymine) (DHPM2), EC 3.5.2.2
   5,6-dihydrothymine + Water -> 3-Ureidoisobutyrate + proton  (cytosol)
   Genes: g.207237.CDS.2310 or g.207237.CDS.1802

6. DUTP Diphosphatase (DUTPDP), EC 3.6.1.-, 3.6.1.23, 3.6.1.9
   dUTP + Water -> dUMP + proton + Diphosphate  (cytosol)
   Genes: g.207237.CDS.1316 or g.207237.CDS.825

7. 5-Nucleotidase (UMP) (NTD2), EC 3.1.3.5
   Water + UMP -> hydrogenphosphate + Uridine  (cytosol)
   Genes: g.207237.CDS.1417 or g.207237.CDS.1556 or g.207237.CDS.1868

8. 5-Nucleotidase (dCMP) (NTD3), EC 3.1.3.5, 3.1.3.89
   dCMP + Water -> Deoxycytidine + hydrogenphosphate  (cytosol)
   Genes: g.207237.CDS.1868 or g.207237.CDS.1556 or g.207237.CDS.1417

9. Deoxycytidine Deaminase (DCYTD), EC 3.5.4.5
   Deoxycytidine + Water + proton -> Deoxyuridine + Ammonium  (cytosol)
   Genes: g.207237.CDS.427 or g.207237.CDS.1595

10. 5-Nucleotidase (CMP) (NTD4), EC 3.1.3.5, 3.1.3.91
   CMP + Water -> Cytidine + hydrogenphosphate  (cytosol)
   Genes: g.207237.CDS.1556 or g.207237.CDS.1417 or g.207237.CDS.1868

11. Cytidine Deaminase (CYTD), EC 3.5.4.5
   Cytidine + Water + proton -> Ammonium + Uridine  (cytosol)
   Genes: g.207237.CDS.427 or g.207237.CDS.1595

12. 5-Nucleotidase (dTMP) (NTD5), EC 3.1.3.35, 3.1.3.5, 3.1.3.89
   dTMP + Water -> hydrogenphosphate + Thymidine  (cytosol)
   Genes: g.207237.CDS.1868 or g.207237.CDS.1417 or g.207237.CDS.1556

Genes: g.207237.CDS.427, g.207237.CDS.1595, g.207237.CDS.1957, g.207237.CDS.1802, g.207237.CDS.2310, g.207237.CDS.1316, g.207237.CDS.825, g.207237.CDS.1868, g.207237.CDS.1417, g.207237.CDS.1556, g.207237.CDS.216